P3_C5 (Mvgnu/glyclact): Pyrimidine metabolism
Organism: an organism or community that the file does not name
9 reactions and 7 genes.
The model file names no subsystems; reactions are grouped by the subsystem or pathway that their identifiers have in BiGG, VMH, KEGG or MetaCyc, so a group may be only a fragment of its pathway.

reaction | equation | compartment | EC | gene rule | PMID
DCMP deaminase | DCMP + H2O + H+ → DUMP + Ammonium | cytosol | 3.5.4.12 | BDJHCADA_05490 | -
Thymidylate synthase (FAD dependent) | DUMP + H+ + 5,10-Methylenetetrahydrofolate + NADPH → DTMP + NADP+ + 5,6,7,8-Tetrahydrofolate | cytosol | 2.1.1.148 | BDJHCADA_02543 | -
Dihydropyrimidinase | 5,6-dihydrouracil + H2O → N-Carbamoyl-beta-alanine + H+ | cytosol | 3.5.2.2 | BDJHCADA_01077 | -
Pyrimidine-nucleoside phosphorylase (cytosine) | Cytosine + Alpha-D-Ribose 1-phosphate ⇌ Cytidine + Phosphate | cytosol | 2.4.2.2 | BDJHCADA_02053 | -
ITP:cytidine 5'-phosphotransferase | Cytidine + ITP → CMP + H+ + IDP | cytosol | 2.7.1.48 | BDJHCADA_04046 | -
Pyruvate kinase(5) | H+ + IDP + Phosphoenolpyruvate → ITP + Pyruvate | cytosol | 2.7.1.40 | BDJHCADA_03153 | -
Uridine kinase (ITP:Uridine) | ITP + Uridine → H+ + IDP + UMP | cytosol | 2.7.1.48 | BDJHCADA_04046 | -
RNTR3_2 | CTP + Reduced FMN → DCTP + FMN C17H19N4O9P + H2O | cytosol | - | BDJHCADA_05722 | -
RNTR4_2 | Reduced FMN + UTP → DUTP + FMN C17H19N4O9P + H2O | cytosol | - | BDJHCADA_05722 | -

Genes: BDJHCADA_05490, BDJHCADA_01077, BDJHCADA_04046, BDJHCADA_03153, BDJHCADA_02053, BDJHCADA_05722, BDJHCADA_02543